Lactobacillus plantarum strain RI-393 (Tjmoutinho/Lactobacillus), a genome-scale metabolic model of Lactiplantibacillus plantarum: subsystems with one or two reactions
The model file names no subsystems; reactions are grouped by the subsystem or pathway that their identifiers have in BiGG, VMH, KEGG or MetaCyc, so a group may be only a fragment of its pathway.

Biosynthesis of siderophore group nonribosomal peptides
1. Isochorismate pyruvate-hydrolase, EC 3.3.2.1
   H2O + Isochorismate => Pyruvate + 2,3-Dihydroxy-2,3-dihydrobenzoate  (cytosol)
   Genes: 1590_._620_._peg_._1428

Limonene and pinene degradation
1. trans-2-Methyl-5-isopropylhexa-2,5-dienal dehydrogenase, EC 1.2.1.-
   H2O + NAD + trans-2-Methyl-5-isopropylhexa-2,5-dienal <=> NADH + 2 H+ + trans-2-Methyl-5-isopropylhexa-2,5-dienoic acid  (cytosol)
   Genes: 1590_._620_._peg_._1621
2. cis-2-Methyl-5-isopropylhexa-2,5-dienal dehydrogenase, EC 1.2.1.-
   H2O + NAD + cis-2-Methyl-5-isopropylhexa-2,5-dienal <=> NADH + 2 H+ + cis-2-Methyl-5-isopropylhexa-2,5-dienoic acid  (cytosol)
   Genes: 1590_._620_._peg_._1621

S-adenosyl-L-methionine cycle I
1. S-ribosylhomocysteine lyase, EC 4.4.1.21
   S-Ribosylhomocysteine => Homocysteine + 4-5-dihydroxy-2-3-pentanedione  (cytosol)
   Genes: 1590_._620_._peg_._3283

superpathway of purines degradation in plants
1. Guanosine aminohydrolase, EC 3.5.4.15
   H2O + H+ + Guanosine <=> NH3 + Xanthosine  (cytosol)
   Genes: 1590_._620_._peg_._1636

homospermidine biosynthesis
1. Spermidine:putrescine 4-aminobutyltransferase (propane-1,3-diamine-forming), EC 2.5.1.44, 2.5.1.45
   Putrescine + Spermidine <=> 1,3-Propanediamine + Homospermidine  (cytosol)
   Genes: 1590_._620_._peg_._548

(aminomethyl)phosphonate degradation
1. diphosphate phosphohydrolase, EC 3.6.1.1
   H2O + PPi => 2 Phosphate + H+  (cytosol)
   Genes: 1590_._620_._peg_._2996

Tropane, piperidine and pyridine alkaloid biosynthesis
1. Putrescine:putrescine 4-aminobutyltransferase (ammonia-forming), EC 2.5.1.44
   2 Putrescine <=> NH3 + Homospermidine  (cytosol)
   Genes: 1590_._620_._peg_._548

2-deoxy-D-glucose 6-phosphate degradation
1. 2-deoxy-D-gluconate 3-dehydrogenase, EC 1.1.1.125
   NAD + 2-Deoxy-D-gluconate <=> NADH + H+ + 3-Dehydro-2-deoxy-D-gluconate  (cytosol)
   Genes: 1590_._620_._peg_._818

Inositol phosphate metabolism
1. 1D-myo-Inositol 1-phosphate phosphohydrolase, EC 3.1.3.25
   H2O + Inositol 1-phosphate => Phosphate + L-Inositol  (cytosol)
   Genes: 1590_._620_._peg_._3008
2. 1D-myo-Inositol 4-phosphate phosphohydrolase, EC 3.1.3.25
   H2O + Inositol 4-phosphate => Phosphate + L-Inositol  (cytosol)
   Genes: 1590_._620_._peg_._3008

pyruvate fermentation to opines
1. N-(D-1-carboxyethyl)-beta-alanine:NAD+ oxidoreductase (beta-alanine-forming), EC 1.5.1.26
   H2O + NAD + beta-Alanopine <=> NADH + Pyruvate + H+ + beta-Alanine  (cytosol)
   Genes: 1590_._620_._peg_._2970

L-proline biosynthesis II (from arginine)
1. L-Citrulline N5-carbamoyldihydrolase, EC 3.5.1.20
   H2O + 2 H+ + Citrulline <=> CO2 + NH3 + Ornithine  (cytosol)
   Genes: 1590_._620_._peg_._1046 or 1590_._620_._peg_._1620 or 1590_._620_._peg_._2605 or 1590_._620_._peg_._786

poly(ribitol phosphate) wall teichoic acid biosynthesis I (B. subtilis)
1. UDP-N-acetyl-D-mannosamine:N-acetyl-beta-D-glucosaminyldiphosphoundecaprenol beta-1,4-N-acetylmannosaminyltransferase, EC 2.4.1.187
   UDP-N-acetyl-D-mannosamine + Undecaprenyl diphospho N-acetyl-glucosamine <=> UDP + N-Acetyl-beta-D-mannosaminyl-1,4-N-acetyl-D- glucosaminyldiphosphoundecaprenol  (cytosol)
   Genes: 1590_._620_._peg_._1011 or 1590_._620_._peg_._12

fructan biosynthesis
1. sucrose:sucrose 1'-beta-D-fructosyltransferase, EC 2.4.1.99
   2 Sucrose <=> D-Glucose + 1F-beta-D-Fructosylsucrose  (cytosol)
   Genes: 1590_._620_._peg_._13 or 1590_._620_._peg_._202

glycerol degradation I
1. glycerol transport in/out via diffusion reversible
   Glycerol [cytosol] <=> Glycerol [extracellular]
   Genes: 1590_._620_._peg_._1094 or 1590_._620_._peg_._2185 or 1590_._620_._peg_._3131 or 1590_._620_._peg_._723 or 1590_._620_._peg_._777 or 1590_._620_._peg_._871

citrate lyase activation
1. ATP:3'-dephospho-CoA 5-triphosphoribosyltransferase, EC 2.4.2.52, 2.7.8.25
   ATP + Dephospho-CoA <=> Adenine + 2'-(5''-triphosphoribosyl)-3'-dephospho-CoA  (cytosol)
   Genes: 1590_._620_._peg_._1802

Clavulanic acid biosynthesis
1. rxn03762, EC 2.5.1.66
   L-Arginine + Glyceraldehyde3-phosphate <=> Phosphate + H+ + L-N2-(2-Carboxyethyl)arginine  (cytosol)
   Genes: 1590_._620_._peg_._1414 or 1590_._620_._peg_._966

Synthesis and degradation of ketone bodies
1. acetyl-CoA:acetoacetyl-CoA C-acetyltransferase (thioester-hydrolysing, carboxymethyl-forming), EC 2.3.3.10, 4.1.3.5
   H2O + Acetyl-CoA + Acetoacetyl-CoA => CoA + H+ + HMG-CoA  (cytosol)
   Genes: 1590_._620_._peg_._2805

Arachidonic acid metabolism
1. Glutathione: 15-HPETE oxidoreductase, EC 1.11.1.9
   2 GSH + 15(S)-HPETE <=> H2O + Oxidized glutathione + 15(S)-HETE  (cytosol)
   Genes: 1590_._620_._peg_._678
2. Glutathione: 5-HPETE oxidoreductase, EC 1.11.1.9
   2 GSH + 5(S)-HPETE <=> H2O + Oxidized glutathione + 5-HETE  (cytosol)
   Genes: 1590_._620_._peg_._678

Ether lipid metabolism
1. rxn07261, EC 2.7.8.1
   CMP + 2 H+ + Plasmenylethanolamine <=> CDPethanolamine + 1-Alkenyl-2-acylglycerol  (cytosol)
   Genes: 1590_._620_._peg_._1215
2. CDPethanolamine:1-alkyl-2-acylglycerol ethanolaminephosphotransferase, EC 2.7.8.1
   CDPethanolamine + 1-Alkyl-2-acylglycerol <=> CMP + 2 H+ + 1-Alkyl-2-acylglycerophosphoethanolamine  (cytosol)
   Genes: 1590_._620_._peg_._1215

Lipoic acid metabolism
1. ATP:lipoate adenylyltransferase, EC 2.7.7.63
   ATP + Lipoate <=> PPi + Lipoyl-AMP  (cytosol)
   Genes: 1590_._620_._peg_._236 or 1590_._620_._peg_._555

succinoglycan biosynthesis
1. UDP galactose:undecaprenyl-phosphate galactose phosphotransferase, EC 2.7.8.6
   UDP-galactose + Undecaprenylphosphate <=> UMP + alpha-D-Galactosyl-diphosphoundecaprenol  (cytosol)
   Genes: 1590_._620_._peg_._1009 or 1590_._620_._peg_._2769

Polycyclic aromatic hydrocarbon degradation
1. rxn03921, EC 1.2.1.-
   H2O + NAD + 1-Hydroxy-2-naphthaldehyde <=> NADH + 2 H+ + 1-Hydroxy-2-naphthoate  (cytosol)
   Genes: 1590_._620_._peg_._1621
2. 2-formylbenzoate:NAD+ oxidoreductase, EC 1.2.1.78
   H2O + NAD + o-Formylbenzoic acid <=> NADH + 2 H+ + Phthalate  (cytosol)
   Genes: 1590_._620_._peg_._1621

Chloroalkane and chloroalkene degradation
1. trans-3-Chloro-2-propene-1-ol:NAD+ oxidoreductase, EC 1.1.1.1
   NAD + trans-3-Chloro-2-propene-1-ol <=> NADH + H+ + 3-Chloroallyl aldehyde  (cytosol)
   Genes: 1590_._620_._peg_._123 or 1590_._620_._peg_._1433 or 1590_._620_._peg_._1870 or 1590_._620_._peg_._319 or 1590_._620_._peg_._3275
2. cis-3-Chloro-2-propene-1-ol:NAD+ oxidoreductase, EC 1.1.1.1
   NAD + cis-3-Chloro-2-propene-1-ol <=> NADH + H+ + cis-3-Chloroallyl aldehyde  (cytosol)
   Genes: 1590_._620_._peg_._123 or 1590_._620_._peg_._1433 or 1590_._620_._peg_._1870 or 1590_._620_._peg_._319 or 1590_._620_._peg_._3275

Flavone and flavonol biosynthesis
1. S-Adenosyl-L-methionine:5,7,4'-trihydroxyflavone 4'-O-methyltransferase, EC 2.1.1.75
   S-Adenosyl-L-methionine + Apigenin <=> S-Adenosyl-homocysteine + H+ + Acacetin  (cytosol)
   Genes: 1590_._620_._peg_._1465 or 1590_._620_._peg_._2685 or 1590_._620_._peg_._3171

Butanoate metabolism
1. (R)-Acetoin racemase, EC 5.1.2.4
   ACTN <=> (S)-Acetoin  (cytosol)
   Genes: 1590_._620_._peg_._1959

rubber biosynthesis
1. Farnesyl diphosphate:Isopentenyl diphosphate farnesyl cistransferase, EC 2.5.1.-
   Isopentenyldiphosphate + Farnesyldiphosphate => PPi + H+ + trans,trans,cis-Geranylgeranyl diphosphate  (cytosol)
   Genes: 1590_._620_._peg_._2819

Nitrogen metabolism
1. nitrite:NADP+ oxidoreductase, EC 1.7.1.2, 1.7.1.3
   H2O + NADP + Nitrite <=> NADPH + H+ + Nitrate  (cytosol)
   Genes: 1590_._620_._peg_._2472

sophoraflavanone G biosynthesis
1. dimethylallyl-diphosphate:leachianone-G 2''-dimethylallyltransferase, EC 2.5.1.71
   DMAPP + Leachianone G <=> PPi + H+ + Sophoraflavanone G  (cytosol)
   Genes: 1590_._620_._peg_._1920

galactitol degradation
1. galactitol-1-phosphate:NAD+ oxidoreductase, EC 1.1.1.251
   NAD + Galactitol 1-phosphate <=> NADH + L-Tagatose 6-phosphate  (cytosol)
   Genes: 1590_._620_._peg_._1325

glycerol degradation V
1. Phosphoenolpyruvate:glycerone phosphotransferase, EC 2.7.1.121
   Phosphoenolpyruvate + Glycerone <=> Pyruvate + Glycerone-phosphate  (cytosol)
   Genes: 1590_._620_._peg_._724 or 1590_._620_._peg_._724 or 1590_._620_._peg_._725 or (1590_._620_._peg_._726 or 1590_._620_._peg_._727)

Fatty Acid Degradation
1. primary_alcohol:NAD+ oxidoreductase, EC 1.1.1.1, 1.1.1.71
   NAD + 1-Alcohol <=> NADH + H+ + RCHO  (cytosol)
   Genes: 1590_._620_._peg_._123 or 1590_._620_._peg_._1433 or 1590_._620_._peg_._1870 or 1590_._620_._peg_._319 or 1590_._620_._peg_._3275
2. Acetyl-CoA:acetyl-CoA C-acetyltransferase, EC 2.3.1.9
   2 Acetyl-CoA => CoA + Acetoacetyl-CoA  (cytosol)

heterolactic fermentation
1. rxn11040, EC 1.1.1.343, 1.1.1.44
   NAD + 6-Phospho-D-gluconate <=> NADH + CO2 + D-Ribulose5-phosphate  (cytosol)
   Genes: 1590_._620_._peg_._1163 or 1590_._620_._peg_._145

ATP biosynthesis
1. F(1)-ATPase, EC 3.6.3.14, 7.1.2.2
   ADP [cytosol] + Phosphate [cytosol] + 4 H+ [extracellular] <=> H2O [cytosol] + ATP [cytosol] + 3 H+ [cytosol]
   Genes: 1590_._620_._peg_._1415 and 1590_._620_._peg_._1416 and 1590_._620_._peg_._1417 and 1590_._620_._peg_._1418

D-Alanine metabolism
1. alanine racemase, EC 5.1.1.1
   L-Alanine <=> D-Alanine  (cytosol)
   Genes: 1590_._620_._peg_._977 or 1590_._620_._peg_._2293
2. D-AlanineD-Alanine ligase (ADP-forming), EC 6.3.2.4
   ATP + 2 D-Alanine => ADP + Phosphate + H+ + Ala-Ala  (cytosol)

Citrate cycle (TCA cycle)
1. (S)-malate hydro-lyase (fumarate-forming), EC 4.2.1.2
   L-Malate <=> H2O + Fumarate  (cytosol)
   Genes: 1590_._620_._peg_._241

Lipopolysaccharide biosynthesis
1. CTP:3-deoxy-D-manno-octulosonate cytidylyltransferase, EC 2.7.7.38
   CTP + KDO => PPi + H+ + CMP-KDO  (cytosol)
   Genes: 1590_._620_._peg_._2820

superpathway of methylglyoxal degradation
1. D-lactate dehydrogenase, EC 1.1.-.-, 1.1.2.4, 1.1.5.-
   D-Lactate + Ubiquinone-8 => Pyruvate + Ubiquinol-8  (cytosol)
   Genes: 1590_._620_._peg_._2813 or 1590_._620_._peg_._500

aerobic respiration I (cytochrome c)
1. dihydronicotinamide adenine dinucleotide-coenzyme Q reductase, EC 1.6.5.2, 1.6.5.3, 1.6.5.9
   NADH + H+ + Ubiquinone-8 => NAD + Ubiquinol-8  (cytosol)
   Genes: 1590_._620_._peg_._336

dibenzothiophene desulfurization
1. 2'-hydroxybiphenyl-2-sulfinate sulfohydrolase, EC 3.13.1.3
   H2O + 2'-Hydroxybiphenyl-2-sulfinate <=> Sulfite + 2-Biphenylol  (cytosol)
   Genes: 1590_._620_._peg_._703 or 1590_._620_._peg_._706 or 1590_._620_._peg_._720

lactose degradation II
1. 3-Ketolactose galactohydrolase, EC 3.2.1.23
   H2O + 3-Ketolactose <=> beta-D-Glucose + 3-Keto-beta-D-galactose  (cytosol)
   Genes: 1590_._620_._peg_._847

Carotenoid biosynthesis
1. violaxanthin-neoxanthin isomerase (epoxide-opening), EC 5.3.99.9
   Violaxanthin <=> Neoxanthin  (cytosol)
   Genes: 1590_._620_._peg_._2115 or 1590_._620_._peg_._3175
2. violaxanthin-neoxanthin isomerase (epoxide-opening), EC 5.3.99.9
   9'-cis-Neoxanthin <=> 9-cis-Violaxanthin  (cytosol)
   Genes: 1590_._620_._peg_._2115 or 1590_._620_._peg_._3175

Cyanoamino acid metabolism
1. (Z)-phenylacetaldehyde-oxime hydro-lyase, EC 4.99.1.7
   (Z)-Phenylacetaldehyde oxime <=> H2O + Benzyl cyanide  (cytosol)
   Genes: 1590_._620_._peg_._977

ophiobolin F biosynthesis
1. geranylgeranyl-diphosphate:isopentenyl-diphosphate transtransferase, EC 2.5.1.81
   Isopentenyldiphosphate + Geranylgeranyl diphosphate => PPi + H+ + pendp  (cytosol)
   Genes: (1590_._620_._peg_._1542 or 1590_._620_._peg_._258) or 1590_._620_._peg_._1543

Metabolism of xenobiotics by cytochrome P450
1. Trichloroethanol:NAD+ oxidoreductase, EC 1.1.1.1
   NADH + H+ + Chloral hydrate <=> H2O + NAD + Trichloroethanol  (cytosol)
   Genes: 1590_._620_._peg_._123 or 1590_._620_._peg_._1433 or 1590_._620_._peg_._1870 or 1590_._620_._peg_._319 or 1590_._620_._peg_._3275

Ascorbate and aldarate metabolism
1. rxn07493, EC 2.7.7.-, 2.7.7.69
   Phosphate + H+ + GDP-L-galactose <=> GDP + L-Galactose 1-phosphate  (cytosol)
   Genes: 1590_._620_._peg_._2966

Glycosphingolipid biosynthesis - ganglio series
1. CMP-N-acetylneuraminate:alpha-N-acetylneuraminyl-2,3-beta-D-galactoside alpha-2,8-N-acetylneuraminyltransferase, EC 2.4.99.8
   CMP-N-acetylneuraminate + GM3 <=> CMP + H+ + GD3  (cytosol)
   Genes: 1590_._620_._peg_._1941
2. D-Galactosyl-N-acetyl-D-galactosaminyl-(N-acetylneuraminyl)-D- galactosyl-D-glucosylceramide galactohydrolase, EC 3.2.1.23
   H2O + GM1 <=> Galactose + GM2  (cytosol)
   Genes: 1590_._620_._peg_._847

Benzoate degradation
1. 4-Carboxymuconolactone carboxy-lyase, EC 4.1.1.44
   H+ + 4-Carboxymuconolactone => CO2 + 3-oxoadipate-enol-lactone  (cytosol)
   Genes: 1590_._620_._peg_._1891 or 1590_._620_._peg_._3202
2. 4-hydroxybenzoate,NADH:oxygen oxidoreductase (1-hydroxylating, decarboxylating), EC 1.14.13.64
   H2O + NAD + CO2 + Quinol => NADH + O2 + 2 H+ + 4-Hydroxybenzoate  (cytosol)

L-methionine salvage from L-homocysteine
1. S-methylmethionine homocysteine transmethylase, EC 2.1.1.10
   Homocysteine + S-Methyl-L-methionine <=> 2 L-Methionine + H+  (cytosol)
   Genes: 1590_._620_._peg_._3147

Zeatin biosynthesis
1. 2-Isopentenyl-diphosphate:ATP delta2-isopentenyltransferase, EC 2.5.1.-, 2.5.1.112
   ATP + DMAPP <=> PPi + H+ + Isopentenyl-ATP  (cytosol)
   Genes: 1590_._620_._peg_._2449
2. 2-Isopentenyl-diphosphate:ADP delta2-isopentenyltransferase, EC 2.5.1.-, 2.5.1.112
   ADP + DMAPP <=> PPi + H+ + Isopentenyl-ADP  (cytosol)
   Genes: 1590_._620_._peg_._2449

L-lysine biosynthesis V
1. rxn04658, EC 1.2.1.-
   NADPH + H+ + N2-Acetyl-L-aminoadipyl-delta-phosphate => NADP + Phosphate + N2-Acetyl-L-aminoadipate semialdehyde  (cytosol)
   Genes: 1590_._620_._peg_._1621

Sesquiterpenoid and triterpenoid biosynthesis
1. (2E,6E)-farnesyl-diphosphate lyase [(3E,6E)-alpha-farnesene-forming], EC 4.2.3.46
   Farnesyldiphosphate <=> PPi + H+ + alpha-Farnesene  (cytosol)
   Genes: 1590_._620_._peg_._2833

Drug metabolism - other enzymes
1. 5-fluorouridine monophosphate:diphosphate phospho-alpha-D-ribosyl-transferase, EC 2.4.2.10
   PRPP + 5-FU <=> PPi + 5-Fluorouridine monophosphate  (cytosol)
   Genes: 1590_._620_._peg_._617
2. 5'-deoxy-5-fluorocytidine aminohydrolase, EC 3.5.4.5
   H2O + H+ + 5'-Deoxy-5-fluorocytidine <=> NH3 + Doxifluridine  (cytosol)
   Genes: 1590_._620_._peg_._1938

Styrene degradation
1. AMID5, EC 3.5.1.4
   H2O + Acrylamide => NH3 + Acrylate  (cytosol)
   Genes: 1590_._620_._peg_._912

C5-Branched dibasic acid metabolism
1. methyloxaloacetate carboxy-lyase (2-oxobutanoate-forming), EC 4.1.1.3
   CO2 + 2-Oxobutyrate <=> H+ + Methyloxaloacetate  (cytosol)
   Genes: 1590_._620_._peg_._2269

Tyrosine metabolism
1. 4-Hydroxyphenylpyruvate:oxygen oxidoreductase (decarboxylating), EC 1.2.3.13
   O2 + 2 p-hydroxyphenylpyruvate <=> 2 CO2 + 2 4-Hydroxyphenylacetate  (cytosol)
   Genes: 1590_._620_._peg_._518 or 1590_._620_._peg_._520 or 1590_._620_._peg_._544
2. 3,4-Dihydroxyphenylethyleneglycol:NAD+ oxidoreductase, EC 1.1.1.1
   NAD + 3,4-Dihydroxyphenylethyleneglycol <=> NADH + H+ + 3,4-Dihydroxymandelaldehyde  (cytosol)
   Genes: 1590_._620_._peg_._123 or 1590_._620_._peg_._1433 or 1590_._620_._peg_._1870 or 1590_._620_._peg_._319 or 1590_._620_._peg_._3275

sedoheptulose bisphosphate bypass
1. ATP:Sedoheptulose 7-phosphate 1-phosphotransferase, EC 2.7.1.11
   ATP + Sedoheptulose7-phosphate <=> ADP + H+ + Sedoheptulose 1,7-bisphosphate  (cytosol)
   Genes: 1590_._620_._peg_._2945 or (1590_._620_._peg_._1502 or 1590_._620_._peg_._2037)

pentose phosphate pathway (oxidative branch) I
1. D-glucose-6-phosphate:NADP+ 1-oxidoreductase, EC 1.1.1.363, 1.1.1.49
   NADP + D-glucose-6-phosphate <=> NADPH + H+ + 6-phospho-D-glucono-1-5-lactone  (cytosol)
   Genes: 1590_._620_._peg_._584

superpathway of pentose and pentitol degradation
1. D-Arabinonate hydro-lyase, EC 4.2.1.5
   D-Arabinonate <=> H2O + 2-Dehydro-3-deoxy-D-xylonate  (cytosol)
   Genes: 1590_._620_._peg_._749

L-leucine degradation I
1. 4-methyl-2-oxopentanoate:NAD+ oxidoreductase (CoA-mehtylpropanoylating), EC 1.2.1.25
   NAD + CoA + 4MOP => NADH + CO2 + Isovaleryl-CoA  (cytosol)

L-isoleucine degradation I
1. (S)-3-methyl-2-oxopentanoate:NAD+ 2-oxidoreductase (CoA-methylbutanoylating), EC 1.2.1.-, 1.2.1.25
   NAD + CoA + 3MOP => NADH + CO2 + 2-Methylbutyryl-CoA  (cytosol)

superpathway of ergosterol biosynthesis I
1. Squalene synthase, EC 2.5.1.21
   NADP + 2 PPi + H+ + Supraene => NADPH + 2 Farnesyldiphosphate  (cytosol)

enterobacterial common antigen biosynthesis
1. UDP-N-acetyl-D-glucosamine:undecaprenyl-phosphate N-acetyl-D-glucosamine phosphotransferase, EC 2.7.8.33
   UDP-N-acetylglucosamine + Undecaprenylphosphate => UMP + Undecaprenyl diphospho N-acetyl-glucosamine  (cytosol)